One subsystem of No description (dengxiao01/model_contorl), a genome-scale metabolic model of Danio rerio: 16 reactions and 8 genes.
The model file names no subsystems; reactions are grouped by the subsystem or pathway that their identifiers have in BiGG, VMH, KEGG or MetaCyc, so a group may be only a fragment of its pathway.

1. mnxr167487c1c2
   a 1,2-diacyl-sn-glycero-3-phosphocholine [generic compartment 1] <=> a 1,2-diacyl-sn-glycero-3-phosphocholine [generic compartment 2]
   Genes: mttp;mtp
   Rhea 38571, 38572; MetaNetX MNXR167487

2. mnxr167549c1c2
   a 1,2-diacyl-sn-glycero-3-phosphoethanolamine [generic compartment 1] <=> a 1,2-diacyl-sn-glycero-3-phosphoethanolamine [generic compartment 2]
   Genes: mttp;mtp
   Rhea 38895, 38896; MetaNetX MNXR167549

3. mnxr167565c1c2
   a cholesterol ester [generic compartment 1] <=> a cholesterol ester [generic compartment 2]
   Genes: mttp;mtp
   Rhea 39007, 39008; MetaNetX MNXR167565

4. mnxr167566c1c2
   a triacyl-sn-glycerol [generic compartment 1] <=> a triacyl-sn-glycerol [generic compartment 2]
   Genes: mttp;mtp
   Rhea 39011, 39012; MetaNetX MNXR167566

5. mnxr168418c1c2
   1-(4Z,7Z,10Z,13Z,16Z,19Z-docosahexaenoyl)-sn-glycero-3-phosphocholine [generic compartment 1] <=> 1-(4Z,7Z,10Z,13Z,16Z,19Z-docosahexaenoyl)-sn-glycero-3-phosphocholine [generic compartment 2]
   Genes: mfsd2aa;mfsd2a;nls1a;zgc:101615 or mfsd2ab;nls1b;si:ch211-194e15.3;si:ch211-210b19.5
   Rhea 43860, 43861; MetaNetX MNXR168418

6. mnxr168420c1c2
   a 1-acyl-sn-glycero-3-phosphoethanolamine [generic compartment 1] <=> a 1-acyl-sn-glycero-3-phosphoethanolamine [generic compartment 2]
   Genes: mfsd2aa;mfsd2a;nls1a;zgc:101615 or mfsd2ab;nls1b;si:ch211-194e15.3;si:ch211-210b19.5
   Rhea 43868, 43869; MetaNetX MNXR168420

7. mnxr168723c1c2
   N-(hexadecanoyl)-sphing-4-enine-1-phosphate [generic compartment 1] <=> N-(hexadecanoyl)-sphing-4-enine-1-phosphate [generic compartment 2]
   Genes: cptp;gltpd1;zgc:92000
   Rhea 45680, 45681; MetaNetX MNXR168723

8. mnxr168725c1c2
   N-(9Z-octadecenoyl)-sphing-4-enine-1-phosphate [generic compartment 1] <=> N-(9Z-octadecenoyl)-sphing-4-enine-1-phosphate [generic compartment 2]
   Genes: cptp;gltpd1;zgc:92000
   Rhea 45688, 45689; MetaNetX MNXR168725

9. mnxr168732c1c2
   N-hexadecanoylsphing-4-enine [generic compartment 1] <=> N-hexadecanoylsphing-4-enine [generic compartment 2]
   Genes: cert1;cert;col4a3bp;gpbp;si:ch211-129a6.6
   Rhea 45720, 45721; MetaNetX MNXR168732

10. mnxr171785c1c2
   2 hydrogencarbonate [generic compartment 1] + Zn(2+) [generic compartment 1] <=> 2 hydrogencarbonate [generic compartment 2] + Zn(2+) [generic compartment 2]
   Genes: slc39a14;zip14
   Rhea 62252, 62253; MetaNetX MNXR171785

11. mnxr171786c1c2
   2 hydrogencarbonate [generic compartment 1] + Cd(2+) [generic compartment 1] <=> 2 hydrogencarbonate [generic compartment 2] + Cd(2+) [generic compartment 2]
   Genes: slc39a14;zip14
   Rhea 62256, 62257; MetaNetX MNXR171786

12. mnxr171787c1c2
   Mn(2+) [generic compartment 1] + 2 hydrogencarbonate [generic compartment 1] <=> Mn(2+) [generic compartment 2] + 2 hydrogencarbonate [generic compartment 2]
   Genes: slc39a14;zip14
   Rhea 62260, 62261; MetaNetX MNXR171787

13. mnxr171806c1c2
   2 hydrogencarbonate [generic compartment 1] + Fe(2+) [generic compartment 1] <=> 2 hydrogencarbonate [generic compartment 2] + Fe(2+) [generic compartment 2]
   Genes: slc39a14;zip14
   Rhea 62368, 62369; MetaNetX MNXR171806

14. mnxr194266c1c2
   PMF [generic compartment 1] + a dipeptide [generic compartment 1] <=> PMF [generic compartment 2] + a dipeptide [generic compartment 2]
   Genes: slc15a2
   Rhea 64392, 64393; MetaNetX MNXR194266

15. mnxr194268c1c2
   PMF [generic compartment 1] + N-acetylmuramyl-L-alanyl-D-isoglutamine [generic compartment 1] <=> PMF [generic compartment 2] + N-acetylmuramyl-L-alanyl-D-isoglutamine [generic compartment 2]
   Genes: slc15a2
   Rhea 64408, 64409; MetaNetX MNXR194268

16. mnxr194616c1c2
   monodehydro-L-ascorbate radical [generic compartment 1] + L-ascorbate [generic compartment 2] <=> monodehydro-L-ascorbate radical [generic compartment 2] + L-ascorbate [generic compartment 1]
   Genes: cybrd1;zgc:110065
   Rhea 66524, 66525; MetaNetX MNXR194616

Genes: mttp;mtp, mfsd2aa;mfsd2a;nls1a;zgc:101615, mfsd2ab;nls1b;si:ch211-194e15.3;si:ch211-210b19.5, cptp;gltpd1;zgc:92000, cert1;cert;col4a3bp;gpbp;si:ch211-129a6.6, slc39a14;zip14, slc15a2, cybrd1;zgc:110065

Subsystem: Transport